iCN718 strain model 470.3357: Glutamate metabolism
Organism: Acinetobacter baumannii strain 470.3357
7 reactions and 13 genes.

1. Glutamine synthetase, EC 6.3.1.2
   ATP C10H12N5O13P3 + L-Glutamate + Ammonium → ADP C10H12N5O10P2 + L-Glutamine + H+ + Phosphate  (cytosol)
   Genes: ABAYE1126 or ABAYE1425

2. Carbamoyl-phosphate synthase (glutamine-hydrolysing), EC 6.3.5.5
   2 ATP C10H12N5O13P3 + L-Glutamine + H2O + Bicarbonate → 2 ADP C10H12N5O10P2 + Carbamoyl phosphate + L-Glutamate + 2 H+ + Phosphate  (cytosol)
   Genes: carB and ABAYE0801

3. Glutamyl-tRNA synthetase, EC 6.1.1, 6.1.1.17, 6.1.1.24
   ATP C10H12N5O13P3 + L-Glutamate + TRNA (Glu) → AMP C10H12N5O7P + L-Glutamyl-tRNA(Glu) + Diphosphate  (cytosol)
   Genes: ABAYE0277

4. Glutamyl-tRNA(Gln) amidotransferase, EC 6.3.5.7
   ATP C10H12N5O13P3 + L-Glutamine + L-Glutamyl-tRNA(Gln) + H2O ⇌ ADP C10H12N5O10P2 + L-Glutaminyl-tRNA(Gln) + L-Glutamate + H+ + Phosphate  (cytosol)
   Genes: gatB and ABAYE0698 and ABAYE0699

5. Glutaminyl-tRNA synthetase, EC 6.1.1.18
   ATP C10H12N5O13P3 + L-Glutamine + TRNA(Gln) → AMP C10H12N5O7P + L-Glutaminyl-tRNA(Gln) + Diphosphate  (cytosol)
   Genes: ABAYE1455

6. Glutaminase, EC 1.4.1.13, 1.4.7.1, 3.5.1.2
   L-Glutamine + H2O → L-Glutamate + Ammonium  (cytosol)
   Genes: ABAYE2832 or ABAYE2188

7. Glutamate synthase  NADH2, EC 1.4.1.14
   2-Oxoglutarate + L-Glutamine + H+ + Nicotinamide adenine dinucleotide - reduced → 2 L-Glutamate + Nicotinamide adenine dinucleotide  (cytosol)
   Genes: ABAYE0298 and ABAYE0299